Sterol Biosynthesis in an organism or community that the file does not name
Subsystem of GintestinalisAssemblageEP15 (maureencarey/paradigm), a genome-scale metabolic model of an organism or community that the file does not name. It holds 5 reactions and 2 genes.
The model file names no subsystems; reactions are grouped by the subsystem or pathway that their identifiers have in BiGG, VMH, KEGG or MetaCyc, so a group may be only a fragment of its pathway.

1. Mevalonate kinase  gtp (MEVK3), EC 2.7.1.36
   GTP + R Mevalonate => R 5 Phosphomevalonate + GDP + H+  (cytosol)
   Genes: GLP15_5126-t26_1-p1

2. Mevalonate kinase  utp (MEVK4), EC 2.7.1.36
   R Mevalonate + UTP => R 5 Phosphomevalonate + H+ + UDP  (cytosol)
   Genes: GLP15_5126-t26_1-p1

3. Diphosphomevalonate decarboxylase (DPMVD), EC 4.1.1.33
   R 5 Diphosphomevalonate + ATP => ADP + CO2 + Isopentenyl diphosphate + Phosphate  (cytosol)
   Genes: GLP15_3238-t26_1-p1

4. Mevalonate kinase  atp (MEVK1), EC 2.7.1.36
   ATP + R Mevalonate => R 5 Phosphomevalonate + ADP + H+  (cytosol)
   Genes: GLP15_5126-t26_1-p1

5. Mevalonate kinase  ctp (MEVK2), EC 2.7.1.36
   CTP + R Mevalonate => R 5 Phosphomevalonate + CDP + H+  (cytosol)
   Genes: GLP15_5126-t26_1-p1